One subsystem of filled_rev_v2_KBase_model (marichards/methanococcus), a genome-scale metabolic model of an organism or community that the file does not name: 28 reactions and 23 genes.
The model file names no subsystems; reactions are grouped by the subsystem or pathway that their identifiers have in BiGG, VMH, KEGG or MetaCyc, so a group may be only a fragment of its pathway.

- ATP + dUDP <=> ADP + dUTP in the cytosol_0. ATP:nucleoside-diphosphate phosphatransferase (EC 2.7.4.6), encoded by kb|g.575.peg.283.
- H2O + dUTP => dUMP + PPi in the cytosol_0. dUTP nucleotidohydrolase (EC 3.6.1.19, 3.6.1.23), encoded by kb|g.575.peg.1075 or kb|g.575.peg.1426.
- H2O + H+ + Cytosine => NH3 + Uracil in the cytosol_0. Cytosine aminohydrolase (EC 3.5.4.1), encoded by kb|g.575.peg.869.
- PRPP + Uracil => UMP + PPi in the cytosol_0. UMP:pyrophosphate phosphoribosyltransferase (EC 2.4.2.9), encoded by kb|g.575.peg.680.
- UMP + ATP => ADP + UDP in the cytosol_0. ATP:nucleoside-phosphate phosphotransferase (EC 2.7.4.14, 2.7.4.22, 2.7.4.4), encoded by kb|g.575.peg.385.
- Uracil + ribose-5-phosphate => Pseudouridine 5'-phosphate + H2O in the cytosol_0. Uracil hydro-lyase (adding D-ribose 5-phosphate) (EC 3.2.-.-, 4.2.1.70), encoded by kb|g.575.peg.268.
- ATP + UDP <=> ADP + UTP in the cytosol_0. ATP:nucleoside-diphosphate phosphatransferase (EC 2.7.4.6), encoded by kb|g.575.peg.283.
- NH3 + ATP + UTP <=> ADP + CTP + 2 H+ + Phosphate in the cytosol_0. UTP:ammonia ligase(ADP-forming) (EC 6.3.4.2), encoded by kb|g.575.peg.893.
- ATP + CDP <=> ADP + CTP in the cytosol_0. ATP:nucleoside-diphosphate phosphatransferase (EC 2.7.4.6), encoded by kb|g.575.peg.283.
- CTP + trdrd => trdox + H2O + dCTP in the cytosol_0. Ribonucleotide reductase: CTP (EC 1.17.4.2), encoded by kb|g.575.peg.227.
- dCDP + ATP <=> ADP + dCTP in the cytosol_0. ATP:nucleoside-diphosphate phosphatransferase (EC 2.7.4.6), encoded by kb|g.575.peg.283.
- trdox + NADPH + H+ <=> NADP + trdrd in the cytosol_0. TRDR (EC 1.6.4.5, 1.8.1.9), encoded by kb|g.575.peg.959.
- UTP + trdrd => trdox + H2O + dUTP in the cytosol_0. Ribonucleotide reductase: UTP (EC 1.17.4.2), encoded by kb|g.575.peg.227.
- L-Glutamine + H2O + ATP + UTP => L-Glutamate + CTP + 2 H+ + Phosphate + ADP in the cytosol_0. UTP:ammonia ligase(ADP-forming) (EC 6.3.4.2), encoded by kb|g.575.peg.893.
- UppppU + H2O => UMP + UTP in the cytosol_0. P1,P4-Bis(5'-nucleosyl)-tetraphosphate nucleotidohydrolase (EC 3.6.1.17), encoded by kb|g.575.peg.331.
- ATP + dCMP <=> dCDP + ADP in the cytosol_0. ATP:CMP phosphotransferase (EC 2.7.4.14, 2.7.4.25), encoded by kb|g.575.peg.626.
- dTMP + ATP <=> dTDP + ADP in the cytosol_0. ATP:dTMP phosphotransferase (EC 2.7.4.12, 2.7.4.13, 2.7.4.9), encoded by kb|g.575.peg.1034.
- dTDP + ATP <=> TTP + ADP in the cytosol_0. ATP:nucleoside-diphosphate phosphatransferase (EC 2.7.4.6), encoded by kb|g.575.peg.283.
- CMP + ATP <=> ADP + CDP in the cytosol_0. ATP:CMP phosphotransferase (EC 2.7.4.14, 2.7.4.25), encoded by kb|g.575.peg.626.
- H2O + 5-Methylcytosine + H+ => NH3 + Thymine in the cytosol_0. 5-Methylcytosine aminohydrolase (EC 3.5.4.1), encoded by kb|g.575.peg.869.
- H2O + S-Dihydroorotate <=> N-Carbamoyl-L-aspartate + H+ in the cytosol_0. (S)-Dihydroorotate amidohydrolase (EC 3.5.2.3), encoded by kb|g.575.peg.1009.
- L-Glutamine + H2CO3 + H2O + 2 ATP => L-Glutamate + Carbamoylphosphate + 2 ADP + H+ + Phosphate in the cytosol_0. Carbon-dioxide:L-glutamine amido-ligase (ADP-forming, (EC 6.3.5.5), encoded by (kb|g.575.peg.1589) and (kb|g.575.peg.1013).
- Carbamoylphosphate + L-Aspartate => N-Carbamoyl-L-aspartate + 2 H+ + Phosphate in the cytosol_0. Carbamoyl-phosphate:L-aspartate carbamoyltransferase (EC 2.1.3.2), encoded by kb|g.575.peg.1104 or kb|g.575.peg.1659.
- ITP + Cytidine <=> CMP + IDP in the cytosol_0. ITP:cytidine 5'-phosphotransferase (EC 2.7.1.48), encoded by kb|g.575.peg.626.
- NAD + S-Dihydroorotate <=> NADH + H+ + Orotate in the cytosol_0. (S)-Dihydroorotate:(acceptor) oxidoreductase (EC 1.3.1.14, 1.3.3.2), encoded by (kb|g.575.peg.439) and (kb|g.575.peg.919).
- PRPP + Orotate => PPi + Orotidylic acid in the cytosol_0. Orotidine-5'-phosphate:pyrophosphate phosphoribosyltransferase (EC 2.4.2.10), encoded by kb|g.575.peg.79 or kb|g.575.peg.1492.
- H+ + Orotidylic acid => UMP + CO2 in the cytosol_0. Orotidine-5'-phosphate carboxy-lyase (EC 4.1.1.23), encoded by kb|g.575.peg.602.
- H2O + H+ + dCMP => NH3 + dUMP in the cytosol_0. dCMP aminohydrolase (EC 3.5.4.12), encoded by kb|g.575.peg.1426.

Subsystem: Pyrimidine metabolism